Pathway: Sulfur cycle - Xanthomonas citri pv. citri MN10
KEGG pathway xcw01320
Organism: Xanthomonas citri pv. citri MN10 (Prokaryotes > Bacteria > other Gammaproteobacteria > Xanthomonas)
Projected from a reference pathway through KEGG orthologs, so not all of it need apply to this organism.
Class: Pathway map

## Assimilatory sulfate reduction, sulfate => H2S (module M00176, complete in this genome)
(1) Sulfate => Adenylyl sulfate. ATP + Sulfate <=> Diphosphate + Adenylyl sulfate (R00529, EC 2.7.7.4). Catalysed by bifunctional enzyme CysN/CysC: J162_03492; sulfate adenylyltransferase subunit 2: J162_03493.
(2) Adenylyl sulfate => 3'-Phosphoadenylyl sulfate. ATP + Adenylyl sulfate <=> ADP + 3'-Phosphoadenylyl sulfate (R00509, EC 2.7.1.25). Catalysed by bifunctional enzyme CysN/CysC: J162_03492.
(3) 3'-Phosphoadenylyl sulfate => Sulfite. Thioredoxin + 3'-Phosphoadenylyl sulfate <=> Thioredoxin disulfide + Sulfite + Adenosine 3',5'-bisphosphate (R02021, EC 1.8.4.8). Catalysed by phosphoadenosine phosphosulfate reductase: J162_03496.
(4) Sulfite => Hydrogen sulfide. Hydrogen sulfide + 3 NADP+ + 3 H2O <=> Sulfite + 3 NADPH + 3 H+ (R00858, EC 1.8.1.2). Catalysed by sulfite reductase (NADPH) flavoprotein alpha-component: J162_03112, J162_03494, J162_04168; sulfite reductase (NADPH) hemoprotein beta-component: J162_03495.

## Further reactions
* Hydrogen sulfide => L-Cysteine. O-Acetyl-L-serine + Hydrogen sulfide <=> L-Cysteine + Acetate (R00897, EC 2.5.1.47). Catalysed by cysteine synthase: J162_03504, J162_03790.

## Modules complete in this genome
* Assimilatory sulfate reduction, sulfate => H2S (M00176)
